Xylene degradation in Symbiobacterium thermophilum (strain T / IAM 14863)
Subsystem of Path2Models BMID000000140918, a genome-scale metabolic model of Symbiobacterium thermophilum (strain T / IAM 14863). It holds 5 reactions and 4 genes.
The model assigns no subsystems; reactions are grouped by the KEGG pathway of their KEGG reaction, so a group may be only a fragment of its pathway. Arrows are two-way because the pipeline did not curate directions.

reaction | equation | compartment | EC | gene rule | PMID
R05247 | H(+) + NADH(2-) + dioxygen + p-cumate <-> cis-5,6-dihydroxy-4-isopropylcyclohexa-1,3-dienecarboxylate + NAD(+) | intracellular | 1.13.11.-, 1.14.12.- | STH2039 | -
acetaldehyde:NAD+ oxidoreductase (CoA-acetylating) | H(+) + NADH(2-) + acetyl-CoA(4-) <-> CoA + acetaldehyde + NAD(+) | intracellular | 1.2.1.10 | - | -
2-Hydroxy-5-methyl-cis,cis-muconate 2-Oxo-5-methyl-cis-muconate isomerase | 2-Hydroxy-5-methyl-cis,cis-muconate <-> 5-methyl-2-oxo-3-hexene-1,6-dioate | intracellular | 5.3.2.- | STH450 or STH932 | -
R05297 | 2-Hydroxy-cis-hex-2,4-dienoate + H2O <-> 4-hydroxy-2-oxohexanoate | intracellular | 4.2.1.132, 4.2.1.80 | - | -
R05298 | pyruvate + propanal <-> 4-hydroxy-2-oxohexanoate | intracellular | 4.1.3.-, 4.1.3.39 | MetaCyc_GJMM_2771_MONOMER | -

Genes: STH2039, STH450, STH932, MetaCyc_GJMM_2771_MONOMER